2-Oxocarboxylic acid metabolism - Wolbachia pipientis
KEGG pathway wpp01210
Organism: Wolbachia pipientis (Prokaryotes > Bacteria > Alphaproteobacteria > Wolbachia)
The steps and any description are KEGG's general ones. This genome's genes are matched to them by orthology.
Class: Pathway map

2-Oxocarboxylic acids, also called 2-oxo acids and alpha-keto acids, are the most elementary set of metabolites that includes pyruvate (2-oxopropanoate), 2-oxobutanoate, oxaloacetate (2-oxosuccinate) and 2-oxoglutarate. This diagram illustrates the architecture of chain extension and modification reaction modules for 2-oxocarboxylic acids. The chain extension module RM001 is a tricarboxylic pathway where acetyl-CoA derived carbon is used to extend the chain length by one. The chain modification modules RM002 (including RM032) and RM033, together with a reductive amination step (RC00006 or RC00036), generate basic and branched-chain amino acids, respectively. The modification module RM030 is used in the biosynthesis of glucosinolates, a class of plant secondary metabolites, for conversion to oxime followed by addition of thio-glucose moiety. Furthermore, the chain extension from 2-oxoadipate to 2-oxosuberate is followed by coenzyme B biosynthesis in methonogenic archaea.

Citrate cycle, first carbon oxidation, oxaloacetate => 2-oxoglutarate (module M00010, complete in this genome):
(1) Oxaloacetate + Acetyl-CoA => Citrate. Citrate + CoA <=> Acetyl-CoA + H2O + Oxaloacetate (R00351, EC 2.3.3.1). Catalysed by citrate synthase: gltA (DEJ70_02645).
(2) Citrate => Isocitrate. Citrate <=> cis-Aconitate + H2O (R01325, EC 4.2.1.3). Catalysed by aconitate hydratase A / 2-methylisocitrate dehydratase: acnA (DEJ70_05560). Then: Isocitrate <=> cis-Aconitate + H2O (R01900, EC 4.2.1.3). Catalysed by aconitate hydratase A / 2-methylisocitrate dehydratase: acnA. Alternatively: Citrate <=> Isocitrate (R01324, EC 4.2.1.3). Catalysed by aconitate hydratase A / 2-methylisocitrate dehydratase: acnA.
(3) Isocitrate => 2-Oxoglutarate. Isocitrate + NADP+ <=> Oxalosuccinate + NADPH + H+ (R01899, EC 1.1.1.42). Catalysed by isocitrate dehydrogenase: DEJ70_01850. Then: Oxalosuccinate <=> 2-Oxoglutarate + CO2 (R00268, EC 1.1.1.42). Catalysed by isocitrate dehydrogenase: DEJ70_01850. Alternatively: Isocitrate + NADP+ <=> 2-Oxoglutarate + CO2 + NADPH + H+ (R00267, EC 1.1.1.42). Catalysed by isocitrate dehydrogenase: DEJ70_01850.

Further reactions:
- N-Acetyl-L-glutamate => N-Acetyl-L-glutamate 5-phosphate. ATP + N-Acetyl-L-glutamate <=> ADP + N-Acetyl-L-glutamate 5-phosphate (R02649, EC 2.7.2.8). Catalysed by acetylglutamate kinase: argB (DEJ70_04050).
- N-Acetyl-L-glutamate 5-semialdehyde => N-Acetylornithine. N-Acetylornithine + 2-Oxoglutarate <=> N-Acetyl-L-glutamate 5-semialdehyde + L-Glutamate (R02283, EC 2.6.1.11). Catalysed by acetylornithine/N-succinyldiaminopimelate aminotransferase: DEJ70_00730, argD (DEJ70_02590).
- L-Aspartate => 4-Phospho-L-aspartate. ATP + L-Aspartate <=> ADP + 4-Phospho-L-aspartate (R00480, EC 2.7.2.4). Catalysed by aspartate kinase: DEJ70_02370.
- 4-Phospho-L-aspartate => L-Aspartate 4-semialdehyde. L-Aspartate 4-semialdehyde + Orthophosphate + NADP+ <=> 4-Phospho-L-aspartate + NADPH + H+ (R02291, EC 1.2.1.11). Catalysed by aspartate-semialdehyde dehydrogenase: DEJ70_01190.
- Links 2-Oxoglutarate + L-Phenylalanine and L-Glutamate + Phenylpyruvate. L-Phenylalanine + 2-Oxoglutarate <=> Phenylpyruvate + L-Glutamate (R00694, EC 2.6.1.1). Catalysed by aspartate aminotransferase: DEJ70_00010.
- Links 2-Oxoglutarate + L-Tyrosine and L-Glutamate + 3-(4-Hydroxyphenyl)pyruvate. L-Tyrosine + 2-Oxoglutarate <=> 3-(4-Hydroxyphenyl)pyruvate + L-Glutamate (R00734, EC 2.6.1.1). Catalysed by aspartate aminotransferase: DEJ70_00010.
- 2-Oxoglutarate => Succinyl-CoA. 2-Oxoglutarate + CoA + NAD+ <=> Succinyl-CoA + CO2 + NADH + H+ (R08549, EC 1.2.1.105). Catalysed by 2-oxoglutarate dehydrogenase E1 component: sucA (DEJ70_05990); dihydrolipoyl dehydrogenase: lpdA (DEJ70_02400), lpdA (DEJ70_03785); 2-oxoglutarate dehydrogenase E2 component (dihydrolipoamide succinyltransferase): DEJ70_03630.
- 2-Oxoadipate => Glutaryl-CoA. 2-Oxoadipate + CoA + NAD+ <=> Glutaryl-CoA + CO2 + NADH + H+ (R01933, EC 1.2.1.-). Catalysed by dihydrolipoyl dehydrogenase: lpdA; 2-oxoglutarate dehydrogenase E2 component (dihydrolipoamide succinyltransferase): DEJ70_03630.
- Pyruvate => Acetyl-CoA. Pyruvate + CoA + NAD+ <=> Acetyl-CoA + CO2 + NADH + H+ (R00209, EC 1.2.1.104). Catalysed by pyruvate dehydrogenase E1 component subunit alpha: pdhA (DEJ70_03760); pyruvate dehydrogenase E1 component subunit beta: DEJ70_04440; dihydrolipoyl dehydrogenase: lpdA; pyruvate dehydrogenase E2 component (dihydrolipoyllysine-residue acetyltransferase): DEJ70_02535.
- 3-Methyl-2-oxobutanoic acid => 2-Methylpropanoyl-CoA. 3-Methyl-2-oxobutanoic acid + CoA + NAD+ <=> 2-Methylpropanoyl-CoA + CO2 + NADH + H+ (R01210, EC 1.2.1.25). Catalysed by dihydrolipoyl dehydrogenase: lpdA.
- (S)-3-Methyl-2-oxopentanoic acid => (S)-2-Methylbutanoyl-CoA. (S)-3-Methyl-2-oxopentanoic acid + CoA + NAD+ <=> (S)-2-Methylbutanoyl-CoA + CO2 + NADH + H+ (R03171, EC 1.2.1.25). Catalysed by dihydrolipoyl dehydrogenase: lpdA.
- Oxaloacetate <=> L-Aspartate. L-Aspartate + 2-Oxoglutarate <=> Oxaloacetate + L-Glutamate (R00355, EC 2.6.1.1). Catalysed by aspartate aminotransferase: DEJ70_00010.
- 4-Methyl-2-oxopentanoate => 3-Methylbutanoyl-CoA. 4-Methyl-2-oxopentanoate + CoA + NAD+ <=> 3-Methylbutanoyl-CoA + CO2 + NADH + H+ (R01651, EC 1.2.1.25). Catalysed by dihydrolipoyl dehydrogenase: lpdA.

Modules complete in this genome:
- Citrate cycle, first carbon oxidation, oxaloacetate => 2-oxoglutarate (M00010)
- Citrate cycle, second carbon oxidation, 2-oxoglutarate => oxaloacetate (M00011)
- Pyruvate oxidation, pyruvate => acetyl-CoA (M00307)
